Thiamine metabolism in Companilactobacillus nodensis DSM 19682 = JCM 14932 = NBRC 107160
Subsystem of Lactobacillus nodensis DSM 19682 = JCM 14932 = NBRC 107160 (Tjmoutinho/Lactobacillus), a genome-scale metabolic model of Companilactobacillus nodensis DSM 19682 = JCM 14932 = NBRC 107160. It holds 4 reactions and 3 genes.
The model file names no subsystems; reactions are grouped by the subsystem or pathway that their identifiers have in BiGG, VMH, KEGG or MetaCyc, so a group may be only a fragment of its pathway.

- H2O + Thiamin → H+ + Toxopyrimidine + 4-Methyl-5--2-hydroxyethyl-thiazole in the cytosol. Thiamin hydrolase (EC 3.5.99.2), encoded by 1423775_._4_._peg_._1210.
- ATP + Toxopyrimidine ⇌ ADP + H+ + 4-Amino-5-phosphomethyl-2-methylpyrimidine in the cytosol. ATP:4-amino-5-hydroxymethyl-2-methylpyrimidine 5-phosphotransferase (EC 2.7.1.49), encoded by 1423775_._4_._peg_._1185.
- ATP + H+ + 4-Amino-5-phosphomethyl-2-methylpyrimidine ⇌ ADP + 4-Amino-2-methyl-5-diphosphomethylpyrimidine in the cytosol. ATP:4-amino-2-methyl-5-phosphomethylpyrimidine phosphotransferase (EC 2.7.4.7), encoded by 1423775_._4_._peg_._1185.
- ATP + H+ + Thiamine phosphate ⇌ ADP + TPP in the cytosol. ATP:thiamin-phosphate phosphotransferase (EC 2.7.4.16), encoded by 1423775_._4_._peg_._1961.

Genes: 1423775_._4_._peg_._1185, 1423775_._4_._peg_._1210, 1423775_._4_._peg_._1961